filtered-Reactions.tbl (DriesClose/Validation-PaRMMoSaHN): amygdalin and prunasin degradation
Organism: an organism or community that the file does not name
3 reactions and 1 gene.

1. (R)-Prunasin beta-D-glucohydrolase, EC 3.2.1.118
   H2O + (R)-Prunasin -> D-Glucose + Mandelonitrile  (cytosol)
   Genes: EABAIN_01715

2. (R)-Prunasin beta-D-glucohydrolase, EC 3.2.1.118
   H2O + (R)-Prunasin -> beta-D-Glucose + Mandelonitrile  (cytosol)
   Genes: EABAIN_01715

3. (R)-Prunasin beta-D-glucohydrolase, EC 3.2.1.118
   H2O + (R)-Prunasin -> Mandelonitrile + ALPHA-D-GLUCOSE  (cytosol)
   Genes: EABAIN_01715